Lysine degradation - Lactococcus lactis subsp. lactis IO-1
KEGG pathway lls00310
Organism: Lactococcus lactis subsp. lactis IO-1 (Prokaryotes > Bacteria > Bacilli > Lactococcus)
Projected from a reference pathway through KEGG orthologs, so not all of it need apply to this organism.
Class: Metabolism > Amino acid metabolism

Reactions:
  Acetoacetyl-CoA => Acetyl-CoA. 2 Acetyl-CoA <=> CoA + Acetoacetyl-CoA (R00238, EC 2.3.1.9). Catalysed by acetyl-CoA C-acetyltransferase: fadA (lilo_1766), thiL (lilo_1495).
  Enzyme N6-(dihydrolipoyl)lysine => Enzyme N6-(lipoyl)lysine. Enzyme N6-(dihydrolipoyl)lysine + NAD+ <=> Enzyme N6-(lipoyl)lysine + NADH + H+ (R07618, EC 1.8.1.4). Catalysed by dihydrolipoyl dehydrogenase: pdhD (lilo_0033).
